One subsystem of Sphingomonas_sp__MAG_02__testmultiplegenomes_RAST_fbamodel_SEED_model (TheMEMOLab/SalmonMicrobialGenomeAtlas_SMGA), a genome-scale metabolic model of Sphingomonas sp.: 11 reactions and 23 genes.
The model file names no subsystems; reactions are grouped by the subsystem or pathway that their identifiers have in BiGG, VMH, KEGG or MetaCyc, so a group may be only a fragment of its pathway.

reaction | equation | compartment | EC | gene rule | PMID
ATP alpha D glucose 1 phosphate adenylyltransferase | ATP + Glucose-1-phosphate => PPi + ADPglucose | cytosol_0 | 2.7.7.27 | Sphingomonas_sp._MAG_02__testmultiplegenomes.RAST.CDS.2634 or Sphingomonas_sp._MAG_02__testmultiplegenomes.RAST.CDS.3689 | -
Trehalose-6-phosphate phosphohydrolase | H2O + Trehalose 6-phosphate => Phosphate + TRHL | cytosol_0 | 3.1.3.12 | Sphingomonas_sp._MAG_02__testmultiplegenomes.RAST.CDS.2135 | -
alpha,alpha-Trehalose glucohydrolase | H2O + TRHL <=> 2 D-Glucose | cytosol_0 | 3.2.1.28 | Sphingomonas_sp._MAG_02__testmultiplegenomes.RAST.CDS.736 or Sphingomonas_sp._MAG_02__testmultiplegenomes.RAST.CDS.2229 | -
Amylomaltase (maltotetraose) | Maltose + Maltotetraose <=> D-Glucose + Maltopentaose | cytosol_0 | 2.4.1.25, 2.4.1.8, 3.2.1.20 | Sphingomonas_sp._MAG_02__testmultiplegenomes.RAST.CDS.271 or Sphingomonas_sp._MAG_02__testmultiplegenomes.RAST.CDS.505 | -
Maltose phosphate 1 beta D glucosyltransferase | Phosphate + Maltose <=> D-Glucose + beta-D-Glucose 1-phosphate | cytosol_0 | 2.4.1.8 | Sphingomonas_sp._MAG_02__testmultiplegenomes.RAST.CDS.3687 | -
Amylomaltase (maltopentaose) | Maltose + Maltopentaose <=> D-Glucose + Maltohexaose | cytosol_0 | 2.4.1.25, 2.4.1.8, 3.2.1.20 | Sphingomonas_sp._MAG_02__testmultiplegenomes.RAST.CDS.271 or Sphingomonas_sp._MAG_02__testmultiplegenomes.RAST.CDS.505 | -
Amylomaltase (maltotriose) | Maltose + Amylotriose <=> D-Glucose + Maltotetraose | cytosol_0 | 2.4.1.25, 2.4.1.8, 3.2.1.20 | Sphingomonas_sp._MAG_02__testmultiplegenomes.RAST.CDS.271 or Sphingomonas_sp._MAG_02__testmultiplegenomes.RAST.CDS.505 | -
Maltodextrin glucosidase (maltotriose) | H2O + Amylotriose <=> D-Glucose + Maltose | cytosol_0 | 2.4.1.8, 3.2.1.20 | Sphingomonas_sp._MAG_02__testmultiplegenomes.RAST.CDS.150 or Sphingomonas_sp._MAG_02__testmultiplegenomes.RAST.CDS.2677 or Sphingomonas_sp._MAG_02__testmultiplegenomes.RAST.CDS.3543 or Sphingomonas_sp._MAG_02__testmultiplegenomes.RAST.CDS.3544 | -
maltose glucohydrolase | H2O + Maltose => 2 D-Glucose | cytosol_0 | 3.2.1.20 | (Sphingomonas_sp._MAG_02__testmultiplegenomes.RAST.CDS.150 or Sphingomonas_sp._MAG_02__testmultiplegenomes.RAST.CDS.2677 or Sphingomonas_sp._MAG_02__testmultiplegenomes.RAST.CDS.3543 or Sphingomonas_sp._MAG_02__testmultiplegenomes.RAST.CDS.3544) or (Sphingomonas_sp._MAG_02__testmultiplegenomes.RAST.CDS.511 or Sphingomonas_sp._MAG_02__testmultiplegenomes.RAST.CDS.3545) | -
CTP alpha D glucose 1 phosphate cytidylyltransferase | CTP + Glucose-1-phosphate => PPi + CDP-glucose | cytosol_0 | 2.7.7.33 | Sphingomonas_sp._MAG_02__testmultiplegenomes.RAST.CDS.3553 | -
cellobiose glucohydrolase | H2O + CELB => 2 D-Glucose | cytosol_0 | 3.2.1.21, 3.2.1.74 | Sphingomonas_sp._MAG_02__testmultiplegenomes.RAST.CDS.844 or Sphingomonas_sp._MAG_02__testmultiplegenomes.RAST.CDS.675 or Sphingomonas_sp._MAG_02__testmultiplegenomes.RAST.CDS.1080 or Sphingomonas_sp._MAG_02__testmultiplegenomes.RAST.CDS.460 or Sphingomonas_sp._MAG_02__testmultiplegenomes.RAST.CDS.2809 or Sphingomonas_sp._MAG_02__testmultiplegenomes.RAST.CDS.1059 or Sphingomonas_sp._MAG_02__testmultiplegenomes.RAST.CDS.2654 or Sphingomonas_sp._MAG_02__testmultiplegenomes.RAST.CDS.1951 | -

Subsystem: Starch and sucrose metabolism